Lactobacillus plantarum strain CIF17A4 (Tjmoutinho/Lactobacillus): Nicotinate and nicotinamide metabolism
Organism: Lactiplantibacillus plantarum
8 reactions and 9 genes.
The model file names no subsystems; reactions are grouped by the subsystem or pathway that their identifiers have in BiGG, VMH, KEGG or MetaCyc, so a group may be only a fragment of its pathway.

1. Nicotinamide amidohydrolase (rxn00938_c), EC 3.5.1.19, 3.5.1.4
   H2O + Nicotinamide → NH3 + Niacin  (cytosol)
   Genes: 1590_._342_._peg_._1660

2. Nicotinate D-ribonucleotide:diphosphate phosphoribosyltransferase (rxn01265_c), EC 2.4.2.11
   PPi + Nicotinate ribonucleotide ⇌ PRPP + Niacin  (cytosol)
   Genes: 1590_._342_._peg_._1170 or 1590_._342_._peg_._1529

3. Nicotinate-nucleotide:pyrophosphate phosphoribosyltransferase (carboxylating) (rxn02402_c), EC 2.4.2.19
   H+ + PRPP + Quinolinate → CO2 + PPi + Nicotinate ribonucleotide  (cytosol)
   Genes: 1590_._342_._peg_._1126

4. ATP:nicotinamide-nucleotide adenylyltransferase (rxn02155_c), EC 2.7.7.1, 2.7.7.18
   ATP + Nicotinate ribonucleotide ⇌ PPi + Deamido-NAD  (cytosol)
   Genes: 1590_._342_._peg_._160 or 1590_._342_._peg_._160

5. deamido-NAD+:ammonia ligase (AMP-forming) (rxn00138_c), EC 6.3.1.5, 6.3.5.1
   ATP + NH3 + Deamido-NAD → NAD + PPi + AMP + 2 H+  (cytosol)
   Genes: 1590_._342_._peg_._1171

6. ATP:N-ribosylnicotinamide 5'-phosphotransferase (rxn01671_c), EC 2.7.1.22
   ATP + N-Ribosylnicotinamide ⇌ ADP + H+ + Nicotinamide ribonucleotide  (cytosol)
   Genes: 1590_._342_._peg_._829 or 1590_._342_._peg_._899

7. ATP:nicotinamide-nucleotide adenylyltransferase (rxn00105_c), EC 2.7.7.1, 2.7.7.18
   ATP + Nicotinamide ribonucleotide ⇌ NAD + PPi  (cytosol)
   Genes: 1590_._342_._peg_._160

8. ATP:NAD+ 2'-phosphotransferase (rxn00077_c), EC 2.7.1.23
   ATP + NAD ⇌ NADP + ADP + H+  (cytosol)
   Genes: 1590_._342_._peg_._1781

Genes: 1590_._342_._peg_._1126, 1590_._342_._peg_._1660, 1590_._342_._peg_._160, 1590_._342_._peg_._1170, 1590_._342_._peg_._1529, 1590_._342_._peg_._829, 1590_._342_._peg_._899, 1590_._342_._peg_._1781, 1590_._342_._peg_._1171